Path2Models BMID000000141748: Pantothenate and CoA biosynthesis
Organism: Microbacterium testaceum (strain StLB037)
19 reactions and 21 genes.
The model assigns no subsystems; reactions are grouped by the KEGG pathway of their KEGG reaction, so a group may be only a fragment of its pathway. Arrows are two-way because the pipeline did not curate directions.

reaction | equation | compartment | EC | gene rule | PMID
5,6-Dihydrouracil amidohydrolase | H2O + 5,6-dihydrouracil <=> H(+) + N-carbamoyl-beta-alaninate | intracellular | 3.5.2.2 | MTES_2924 | -
pyruvate:pyruvate acetaldehydetransferase (decarboxylating) | H(+) + 2 pyruvate <=> CO(2) + 2-acetyllactate | intracellular | 2.2.1.6, 4.1.3.18 | MTES_3194 or MTES_3195 or MetaCyc_GJFH_4797_MONOMER | -
2,3-Dihydroxy-3-methylbutanoate:NADP+ oxidoreductase (isomerizing) | H(+) + 2-acetyllactate + NADPH <=> NADP(+) + 2,3-dihydroxy-3-methylbutanoate | intracellular | 1.1.1.86 | MTES_3196 | -
2,3-Dihydroxy-3-methylbutanoate hydro-lyase | 2,3-dihydroxy-3-methylbutanoate <=> H2O + 3-methyl-2-oxobutanoate | intracellular | 4.2.1.9 | MTES_3193 | -
L-Valine:2-oxoglutarate aminotransferase | 3-methyl-2-oxobutanoate + L-glutamate <=> L-valine zwitterion + 2-oxoglutarate | intracellular | 2.6.1.42, 2.6.1.6 | MTES_3205 or MTES_0521 or MTES_2824 | -
5,10-Methylenetetrahydrofolate:3-methyl-2-oxobutanoate hydroxymethyltransferase | (6R)-5,10-methylenetetrahydrofolate + H2O + 3-methyl-2-oxobutanoate <=> (6S)-5,6,7,8-tetrahydrofolate + 2-dehydropantoate | intracellular | 2.1.2.11 | MTES_1048 or MetaCyc_GJFH_1589_MONOMER | -
L-aspartate 1-carboxy-lyase (beta-alanine-forming) | H(+) + L-aspartate(1-) <=> CO(2) + beta-alanine zwitterion | intracellular | 4.1.1.11, 4.1.1.15 | MTES_1922 | -
(R)-Pantoate:beta-alanine ligase (AMP-forming) | H(+) + diphosphate(3-) + AMP + (R)-pantothenate <=> beta-alanine zwitterion + ATP + (R)-pantoate | intracellular | 6.3.2.1 | MTES_1047 or MTES_1071 | -
Pantothenate amidohydrolase | H2O + (R)-pantothenate <=> beta-alanine zwitterion + (R)-pantoate | intracellular | 3.5.1.22 | MTES_1047 or MTES_1071 | -
N-[(R)-4'-Phosphopantothenoyl]-L-cysteine carboxy-lyase | H(+) + N-[(R)-4-phosphonatopantothenoyl]-L-cysteinate <=> CO(2) + D-pantetheine 4'-phosphate | intracellular | 4.1.1.36 | MTES_2778 | -
ATP:pantothenate 4'-phosphotransferase | H(+) + D-pantetheine 4'-phosphate + ADP <=> pantetheine + ATP | intracellular | 2.7.1.33, 2.7.1.34 | MTES_0829 | -
ATP:pantetheine-4'-phosphate adenylyltransferase | H(+) + ATP + D-pantetheine 4'-phosphate <=> diphosphate(3-) + 3'-dephospho-CoA(2-) | intracellular | 2.7.7.3 | MTES_3240 | -
ATP:dephospho-CoA 3'-phosphotransferase | H(+) + CoA + ADP <=> ATP + 3'-dephospho-CoA(2-) | intracellular | 2.7.1.24 | MTES_3671 | -
Dephospho-CoA nucleotidohydrolase | H2O + 3'-dephospho-CoA(2-) <=> 2 H(+) + AMP + D-pantetheine 4'-phosphate | intracellular | 3.6.1.9 | MTES_3240 | -
(R)-4'-Phosphopantothenate:L-cysteine ligase | H(+) + diphosphate(3-) + AMP + N-[(R)-4-phosphonatopantothenoyl]-L-cysteinate <=> ATP + (R)-4'-phosphopantothenate + L-cysteine zwitterion | intracellular | 6.3.2.5 | MTES_2778 | -
(R)-4'-Phosphopantothenate:L-cysteine ligase | (R)-4'-phosphopantothenate + L-cysteine zwitterion + CTP(3-) <=> H(+) + diphosphate(3-) + CMP + N-[(R)-4-phosphonatopantothenoyl]-L-cysteinate | intracellular | 6.3.2.5 | MTES_2778 or MetaCyc_GJFH_3848_MONOMER | -
ATP:pantothenate 4'-phosphotransferase | H(+) + N-[(R)-4-phosphonatopantothenoyl]-L-cysteinate + ADP <=> ATP + N-[(R)-pantothenoyl]-L-cysteinate | intracellular | 2.7.1.33 | MTES_0829 | -
ATP:pantothenate 4'-phosphotransferase | H(+) + (R)-4'-phosphopantothenate + ADP <=> ATP + (R)-pantothenate | intracellular | 2.7.1.33 | MTES_0829 | -
CoA:apo-[acyl-carrier-protein] pantetheinephosphotransferase | CoA + apo-[acyl-carrier protein] <=> adenosine 3',5'-bisphosphate + holo-[acyl-carrier protein] | intracellular | 2.7.8.-, 2.7.8.7 | MTES_0827 or MTES_2718 | -